# O-Antigen repeat unit biosynthesis - Amycolatopsis mediterranei RB
KEGG pathway amz00542
Organism: Amycolatopsis mediterranei RB (Prokaryotes > Bacteria > Actinomycetota > Amycolatopsis)
Derived from the reference map by orthology, which does not show that the pathway is active here.
Class: Metabolism > Glycan biosynthesis and metabolism

Genes
* rfe (B737_7666): undecaprenyl-phosphate alpha-N-acetylglucosaminyltransferase [K02851; EC 2.7.8.33, 2.7.8.35]
